AGORA2 Streptococcus pneumoniae GA18068: Pentose phosphate pathway
Organism: Streptococcus pneumoniae GA18068
18 reactions and 16 genes.

reaction | equation | compartment | EC | gene rule | PMID
2-dehydro-3-deoxy-D-gluconate-6-phosphate | 2-Dehydro-3-deoxy-D-gluconate 6-phosphate <-> Glyceraldehyde 3-phosphate + Pyruvate | cytosol | 4.1.2.14 | 760794.3.316_1.peg | -
2-Deoxy-D-ribose-5-phosphate acetaldehyde-lyase | 2-deoxy-D-ribose 5-phosphate(2-) <-> Acetaldehyde + Glyceraldehyde 3-phosphate | cytosol | 4.1.2.4 | CN40_RS07165 | -
Transketolase | alpha-D-Ribose 5-phosphate + D-xylulose 5-phosphate(2-) <-> Glyceraldehyde 3-phosphate + Sedoheptulose 7-phosphate | cytosol | 2.2.1.1 | 760794.3.2015_42.peg or 760794.3.2120_43.peg or 760794.3.2121_44.peg | -
Transketolase | D-Erythrose 4-phosphate + D-xylulose 5-phosphate(2-) <-> D-Fructose 6-phosphate + Glyceraldehyde 3-phosphate | cytosol | 2.2.1.1 | 760794.3.2015_42.peg or 760794.3.2120_43.peg or 760794.3.2121_44.peg | -
ATPSedoheptulose 7-phosphate 1-phosphotransferase | ATP + Sedoheptulose 7-phosphate -> ADP + H+ + Sedoheptulose 1,7-bisphosphate | cytosol | 2.7.1.11 | CN40_RS07450 | -
Sedoheptulose 1,7-bisphosphate D-glyceraldehyde-3-phosphate-lyase | Sedoheptulose 1,7-bisphosphate <-> Dihydroxyacetone phosphate + D-Erythrose 4-phosphate | cytosol | 4.1.2.13 | CN40_RS06060 | -
beta-D-Glucose-6-phosphateNADP+ 1-oxoreductase | beta-D-glucose 6-phosphate + NADP+ <-> 6-phospho-D-glucono-1,5-lactone + H+ + NADPH | cytosol | 1.1.1.49 | 760794.3.1241_46.peg | -
6-Phosphogluconolactonase | 6-phospho-D-glucono-1,5-lactone + H2O -> 6-Phospho-D-gluconate + H+ | cytosol | 3.1.1.31 | 760794.3.1500_32.peg | -
Phosphogluconate Dehydrogenase | 6-Phospho-D-gluconate + NADP+ -> CO2 + NADPH + D-ribulose 5-phosphate(2-) | cytosol | 1.1.1.351, 1.1.1.44 | 760794.3.373_18.peg | -
Ribulose 5-Phosphate 3-Epimerase | D-ribulose 5-phosphate(2-) <-> D-xylulose 5-phosphate(2-) | cytosol | 5.1.3.1 | CN40_RS12695 | -
Ribose-5-Phosphate Isomerase | alpha-D-Ribose 5-phosphate <-> D-ribulose 5-phosphate(2-) | cytosol | 5.3.1.6 | 760794.3.832_39.peg | -
glucose 6-phosphate dehydrogenase | D-Glucose 6-phosphate + NADP+ -> 6-phospho-D-glucono-1,5-lactone + H+ + NADPH | cytosol | - | 760794.3.1241_46.peg | -
Phosphopentomutase | alpha-D-Ribose 1-phosphate <-> alpha-D-Ribose 5-phosphate | cytosol | 5.4.2.-, 5.4.2.2, 5.4.2.7 | CN40_RS07100 | -
Phosphoribosylpyrophosphate Synthetase | ATP + alpha-D-Ribose 5-phosphate <-> AMP + H+ + 5-Phospho-alpha-D-ribose 1-diphosphate | cytosol | 2.7.6.1 | CN40_RS03300 or CN40_RS08400 | -
L-ribulokinase (L-ribulose) | ATP + L-Ribulose -> ADP + H+ + L-Ribulose 5-phosphate | cytosol | 2.7.1.16 | - | -
Xylitol Dehydrogenase (D-Xyulose-Forming) | NAD+ + xylitol <-> H+ + NADH + D-xylulose | cytosol | 1.1.1.9 | CN40_RS09195 | -
Xylulokinase | ATP + D-xylulose -> ADP + H+ + D-xylulose 5-phosphate(2-) | cytosol | 2.7.1.17 | - | -
2-Deoxy-D-Ribose 1-Phosphate 1, 5-Phosphomutase Ec:5.4.2.7 | 2-Deoxy-D-ribose 1-phosphate <-> 2-deoxy-D-ribose 5-phosphate(2-) | cytosol | 5.4.2.7 | CN40_RS07100 | -